Cardiolipin Biosynthesis CL(12:0/a-15:0/17:0/i-22:0) (SMP0619003)

Organism: Rattus norvegicus
Category: Metabolite Pathway / Metabolic
Propagated by homology from SMP0192129

Summary:
Cardiolipin (CL) is an important component of the inner mitochondrial membrane where it constitutes about 20% of the total lipid composition. It is essential for the optimal function of numerous enzymes that are involved in mitochondrial energy metabolism (Wikipedia). Cardiolipin biosynthesis occurs mainly in the mitochondria, but there also exists an alternative synthesis route for CDP-diacylglycerol that takes place in the endoplasmic reticulum. This second route may supplement this pathway. All membrane-localized enzymes are coloured dark green in the image. First, dihydroxyacetone phosphate (or glycerone phosphate) from glycolysis is used by the cytosolic enzyme glycerol-3-phosphate dehydrogenase [NAD(+)] to synthesize sn-glycerol 3-phosphate. Second, the mitochondrial outer membrane enzyme glycerol-3-phosphate acyltransferase esterifies an acyl-group to the sn-1 position of sn-glycerol 3-phosphate to form 1-acyl-sn-glycerol 3-phosphate (lysophosphatidic acid or LPA). Third, the enzyme 1-acyl-sn-glycerol-3-phosphate acyltransferase converts LPA into phosphatidic acid (PA or 1,2-diacyl-sn-glycerol 3-phosphate) by esterifying an acyl-group to the sn-2 position of the glycerol backbone. PA is then transferred to the inner mitochondrial membrane to continue cardiolipin synthesis. Fourth, magnesium-dependent phosphatidate cytidylyltransferase catalyzes the conversion of PA into CDP-diacylglycerol. Fifth, CDP-diacylglycerol--glycerol-3-phosphate 3-phosphatidyltransferase synthesizes phosphatidylglycerophosphate (PGP). Sixth, phosphatidylglycerophosphatase and protein-tyrosine phosphatase dephosphorylates PGP to form phosphatidylglycerol (PG). Last, cardiolipin synthase catalyzes the synthesis of cardiolipin by transferring a phosphatidyl group from a second CDP-diacylglycerol to PG. It requires a divalent metal cation cofactor.

References:
PMID 15057822, PMID 22673903, PMID 15489334, PMID 15632090